One subsystem of filtered-Reactions.tbl (DriesClose/Validation-PaRMMoSaHN), a genome-scale metabolic model of an organism or community that the file does not name: 21 reactions and 6 genes.

1. ATP:Sedoheptulose 7-phosphate 1-phosphotransferase, EC 2.7.1.11
   ATP + Sedoheptulose7-phosphate → H+ + ADP + Sedoheptulose 1,7-bisphosphate  (cytosol)
   Genes: OCPOBL_20370 or OCPOBL_22900

2. Sedoheptulose 1,7-bisphosphate D-glyceraldehyde-3-phosphate-lyase, EC 4.1.2.13, 4.1.2.7
   Sedoheptulose 1,7-bisphosphate ⇌ Glycerone-phosphate + D-Erythrose4-phosphate  (cytosol)
   Genes: OCPOBL_10280 or OCPOBL_11125

3. D-fructose-1,6-bisphosphate D-glyceraldehyde-3-phosphate-lyase (glycerone-phosphate-forming), EC 4.1.2.13, 4.1.2.7
   D-fructose-1,6-bisphosphate ⇌ Glycerone-phosphate + Glyceraldehyde3-phosphate  (cytosol)
   Genes: OCPOBL_10280 or OCPOBL_11125

4. D-Fructose 1-phosphate D-glyceraldehyde-3-phosphate-lyase, EC 4.1.2.13, 4.1.2.7
   D-fructose-1-phosphate ⇌ Glycerone-phosphate + D-Glyceraldehyde  (cytosol)
   Genes: OCPOBL_10280 or OCPOBL_11125

5. beta-D-fructose-1,6-bisphosphate D-glyceraldehyde-3-phosphate-lyase (glycerone-phosphate-forming), EC 4.1.2.13, 4.1.2.7
   1,6-di-O-phosphonato-beta-D-fructofuranose ⇌ Glycerone-phosphate + Glyceraldehyde3-phosphate  (cytosol)
   Genes: OCPOBL_10280 or OCPOBL_11125

6. sedoheptulose-7-phosphate:D-glyceraldehyde-3-phosphate glyceronetransferase, EC 2.2.1.2
   Glyceraldehyde3-phosphate + Sedoheptulose7-phosphate ⇌ D-fructose-6-phosphate + D-Erythrose4-phosphate  (cytosol)
   Genes: OCPOBL_22925

7. ATP:D-fructose-6-phosphate 1-phosphotransferase, EC 2.7.1.11
   ATP + D-fructose-6-phosphate → H+ + ADP + D-fructose-1,6-bisphosphate  (cytosol)
   Genes: OCPOBL_20370 or OCPOBL_22900

8. CTP:D-fructose-6-phosphate 1-phosphotransferase, EC 2.7.1.11
   CTP + D-fructose-6-phosphate → H+ + CDP + D-fructose-1,6-bisphosphate  (cytosol)
   Genes: OCPOBL_20370 or OCPOBL_22900

9. UTP:D-fructose-6-phosphate 1-phosphotransferase, EC 2.7.1.11
   UTP + D-fructose-6-phosphate → H+ + UDP + D-fructose-1,6-bisphosphate  (cytosol)
   Genes: OCPOBL_20370 or OCPOBL_22900

10. ITP:D-fructose-6-phosphate 1-phosphotransferase, EC 2.7.1.11
   ITP + D-fructose-6-phosphate → H+ + IDP + D-fructose-1,6-bisphosphate  (cytosol)
   Genes: OCPOBL_20370 or OCPOBL_22900

11. CTP:Sedoheptulose 7-phosphate 1-phosphotransferase, EC 2.7.1.11
   CTP + Sedoheptulose7-phosphate → H+ + CDP + Sedoheptulose 1,7-bisphosphate  (cytosol)
   Genes: OCPOBL_20370 or OCPOBL_22900

12. UTP:Sedoheptulose 7-phosphate 1-phosphotransferase, EC 2.7.1.11
   UTP + Sedoheptulose7-phosphate → H+ + UDP + Sedoheptulose 1,7-bisphosphate  (cytosol)
   Genes: OCPOBL_20370 or OCPOBL_22900

13. ITP:Sedoheptulose 7-phosphate 1-phosphotransferase, EC 2.7.1.11
   ITP + Sedoheptulose7-phosphate → H+ + IDP + Sedoheptulose 1,7-bisphosphate  (cytosol)
   Genes: OCPOBL_20370 or OCPOBL_22900

14. ATP:D-tagatose-6-phosphate 1-phosphotransferase, EC 2.7.1.11
   ATP + D-Tagatose 6-phosphate → H+ + ADP + D-Tagatose 1,6-biphosphate  (cytosol)
   Genes: OCPOBL_17685 or OCPOBL_20370 or OCPOBL_22900

15. CTP:D-Tagatose 6-phosphate 1-phosphotransferase, EC 2.7.1.11
   CTP + D-Tagatose 6-phosphate → H+ + CDP + D-Tagatose 1,6-biphosphate  (cytosol)
   Genes: OCPOBL_20370 or OCPOBL_22900

16. UTP:D-Tagatose 6-phosphate 1-phosphotransferase, EC 2.7.1.11
   UTP + D-Tagatose 6-phosphate → H+ + UDP + D-Tagatose 1,6-biphosphate  (cytosol)
   Genes: OCPOBL_20370 or OCPOBL_22900

17. ITP:D-Tagatose 6-phosphate 1-phosphotransferase, EC 2.7.1.11
   ITP + D-Tagatose 6-phosphate → H+ + IDP + D-Tagatose 1,6-biphosphate  (cytosol)
   Genes: OCPOBL_20370 or OCPOBL_22900

18. CTP:D-fructose-6-phosphate 1-phosphotransferase, EC 2.7.1.11
   CTP + 6-O-phosphonato-beta-D-fructofuranose → H+ + CDP + 1,6-di-O-phosphonato-beta-D-fructofuranose  (cytosol)
   Genes: OCPOBL_20370 or OCPOBL_22900

19. UTP:D-fructose-6-phosphate 1-phosphotransferase, EC 2.7.1.11
   UTP + 6-O-phosphonato-beta-D-fructofuranose → H+ + UDP + 1,6-di-O-phosphonato-beta-D-fructofuranose  (cytosol)
   Genes: OCPOBL_20370 or OCPOBL_22900

20. ITP:D-fructose-6-phosphate 1-phosphotransferase, EC 2.7.1.11
   ITP + 6-O-phosphonato-beta-D-fructofuranose → H+ + IDP + 1,6-di-O-phosphonato-beta-D-fructofuranose  (cytosol)
   Genes: OCPOBL_20370 or OCPOBL_22900

21. ATP:D-fructose-6-phosphate 1-phosphotransferase, EC 2.7.1.11
   ATP + 6-O-phosphonato-beta-D-fructofuranose → H+ + ADP + 1,6-di-O-phosphonato-beta-D-fructofuranose  (cytosol)
   Genes: OCPOBL_20370 or OCPOBL_22900

Subsystem: formaldehyde assimilation II (assimilatory RuMP Cycle)